Miscellaneous in Escherichia coli KTE227
Subsystem of AGORA2 Escherichia coli KTE227, a genome-scale metabolic model of Escherichia coli KTE227, version 2.01. It holds 16 reactions and 29 genes.

- ADP + beta-L-Aldose 1-phosphate ⇌ ADP-aldose + phosphate in the cytosol. ADP:alpha-D-aldose-1-phosphate adenylyltransferase, encoded by WP_001090357.1.
- Amide + H2O ⇌ R total + Ammonium in the cytosol. Amide hydrolase, encoded by A17S_RS21215 or WP_001298411.1.
- 2,3-bisphosphonato-D-glycerate(5-) + ATP + H+ ⇌ ADP + Cyclic 2,3-bisphospho-D-glycerate + phosphate in the cytosol. cyclic 2,3-diphosphoglycerate synthase, encoded by WP_001219247.1 or A17S_RS05380.
- L-arginine + Glyceraldehyde 3-phosphate ⇌ H+ + L-N2-(2-Carboxyethyl)arginine + phosphate in the cytosol. D-Glyceraldehyde 3-phosphate phosphatase, encoded by WP_000357259.1 or A17S_RS02525.
- CO2 + H2O ⇌ H+ + Bicarbonate in the cytosol. Carboxylic Acid Dissociation (EC 4.2.1.1), encoded by A17S_RS17925 or WP_000651600.1.
- Peptidylproline-(Omega=0) ⇌ Peptidylproline-(Omega=180) in the cytosol. Peptidylproline Cis-Trans-Isomerase (EC 5.2.1.8), encoded by WP_000861334.1.
- N-Substituted-Aminoacyl-tRNA + H2O → N-Substituted-Amino-Acid + tRNA in the cytosol. Aminoacyl-tRNA Aminoacylhydrolase (EC 3.1.1.29), encoded by A17S_RS22160.
- Peptide-2-[3-Carboxy-3-(Methylammonio)Propyl]-L-Histidine + S-Adenosyl-L-homocysteine + H+ ⇌ Peptide-2-(3-Carboxy-3-Aminopropyl)-L-Histidine + S-Adenosyl-L-methionine in the cytosol. S-Adenosyl-L-Methionine:2- (3-Carboxy-3-Aminopropyl)-L-Histidine Methyltransferase (EC 2.1.1.98), encoded by WP_000068706.1.
- 2-Hydroxymethylnaphthalene + NAD+ ⇌ 2-Naphthaldehyde + H+ + NADH in the cytosol. alcohol:NAD+ oxidoreductase, encoded by A17S_RS11490 or WP_000645197.1 or A17S_RS21820 or A17S_RS12615 or WP_000234743.1 or A17S_RS19330 or A17S_RS00520 or WP_001058819.1 or A17S_RS16920 or A17S_RS15485 or WP_000135343.1.
- 1-Hydroxymethylnaphthalene + NAD+ ⇌ 1-Naphthaldehyde + H+ + NADH in the cytosol. alcohol:NAD+ oxidoreductase, encoded by WP_000645197.1 or A17S_RS12615 or A17S_RS21820 or A17S_RS11490 or A17S_RS00520 or WP_001058819.1 or A17S_RS16920 or A17S_RS15485 or WP_000135343.1 or A17S_RS19330 or WP_000234743.1.
- H2O + Phosphate monoester ⇌ H+ + alcohol + phosphate in the cytosol. Orthophosphoric-monoester phosphohydrolase (alkaline optimum), encoded by WP_000114251.1.
- NAD+ + Peptide diphthamide ⇌ H+ + Nicotinamide + Peptide N-(ADP-D-ribosyl)diphthamide in the cytosol. NAD+:peptide-diphthamide N-(ADP-D-ribosyl)transferase, encoded by WP_000477823.1 or A17S_RS18655.
- Primary alcohol + NAD+ ⇌ Aldehyde + H+ + NADH in the cytosol. primary_alcohol:NAD+ oxidoreductase, encoded by A17S_RS12615 or A17S_RS21820 or WP_000645197.1 or A17S_RS11490 or WP_000135343.1 or WP_001058819.1 or A17S_RS00520 or A17S_RS16920 or A17S_RS15485 or A17S_RS19330 or WP_000234743.1.
- [Acetyl-CoA carboxylase] phosphate + H2O ⇌ [Acetyl-CoA carboxylase] + H+ + phosphate in the cytosol. [Acetyl-CoA carboxylase] phosphate phosphohydrolase, encoded by WP_000482915.1.
- Hydrogen peroxide + methanol → formaldehyde + 2 H2O in the cytosol. Peroxidase (Multiple Substrates) (EC 1.11.1.21, 1.11.1.6, 1.11.1.7), encoded by (A17S_RS21285 or A17S_RS10455) or A17S_RS21285.
- Secondary alcohol + NAD+ ⇌ H+ + Ketone + NADH in the cytosol. Secondary_alcohol:NAD+ oxidoreductase, encoded by A17S_RS11490 or A17S_RS12615 or A17S_RS21820 or WP_000645197.1 or A17S_RS19330 or WP_000234743.1 or WP_000135343.1 or A17S_RS00520 or WP_001058819.1 or A17S_RS16920 or A17S_RS15485.